Galactose metabolism in Pseudomonas aeruginosa PAO1
Subsystem of genome-scale metabolic model for Pseudomonas aeruginosa PAO1 (medeirosfilho1/Integration-paeruginosa), a genome-scale metabolic model of Pseudomonas aeruginosa PAO1. It holds 4 reactions and 3 genes.

1. UDPglucose:alpha-D-galactose-1-phosphate uridylyltransferase (rxn00701), EC 2.7.7.12
   UDP-glucose + D-Galactose 1-phosphate <-> UDP-galactose + Glucose-1-phosphate  (cytosol)
   Note: PROTEIN_ASSOCIATION: null
PROTEIN_CLASS: 2.7.7.12
SOURCE: iMO1056
DGR: 0
DGR_ERROR: 2
KEGG: R00955
METACYC: GALACTURIDYLYLTRANS-RXN.c.plantexp.CPD-12575
BIGG: GAL7_2|UGLT
IMO1056: UGLT
KEGG_PATHWAY: Galactose metabolism|Amino sugar and nucleotide sugar metabolism
METACYC_PATHWAY: Activation-Inactivation-Interconversion|Biosynthesis|CARBO-BIOSYNTHESIS|COLANSYN-PWY|Carbohydrates-Biosynthesis|Carbohydrates-Degradation|Cell-Structure-Biosynthesis|Degradation|GALACTOSE-DEGRADATION|Interconversion|PWY-5114|PWY-6317|PWY-6527|SUGAR-NUCLEOTIDES|Sugars-And-Polysaccharides
MODELSEED_PATHWAY: null
REFEREN

2. N-Acetyl-D-galactosamine 6-phosphate amidohydrolase (rxn03504), EC 3.5.1.25
   H2O + N-Acetyl-D-galactosamine 6-phosphate -> Acetate + D-Galactosamine 6-phosphate  (cytosol)
   Genes: PA3758
   Note: PROTEIN_ASSOCIATION: PA3758
PROTEIN_CLASS: 3.5.1.25
SOURCE: Curation
DGR: -2
DGR_ERROR: 0.98
KEGG: R05168
METACYC: 3.5.1.80-RXN.c
BIGG: null
IMO1056: null
KEGG_PATHWAY: null
METACYC_PATHWAY: null
MODELSEED_PATHWAY: null
REFERENCES: null

3. rxn11877, EC 5.3.1.-
   H2O + D-Galactosamine 6-phosphate -> NH3 + D-Tagatose 6-phosphate  (cytosol)
   Genes: PA3759
   Note: PROTEIN_ASSOCIATION: PA3759
PROTEIN_CLASS: 3.5.99.-
SOURCE: Curation
DGR: 1.58
DGR_ERROR: 0.96
KEGG: R08365
METACYC: RXN-13548
BIGG: null
IMO1056: null
KEGG_PATHWAY: null
METACYC_PATHWAY: null
MODELSEED_PATHWAY: null
REFERENCES: null

4. ATP:D-tagatose-6-phosphate 1-phosphotransferase (rxn02314), EC 2.7.1.11, 2.7.1.144, 2.7.1.56
   ATP + D-Tagatose 6-phosphate -> ADP + D-Tagatose 1,6-biphosphate  (cytosol)
   Genes: fruK
   Note: PROTEIN_ASSOCIATION: FruK
PROTEIN_CLASS: 2.7.1.56
SOURCE: iMO1056|Opt208964
DGR: -14.03
DGR_ERROR: 0.24
KEGG: R03236
METACYC: TAGAKIN-RXN.c
BIGG: null
IMO1056: PFK_2
KEGG_PATHWAY: Galactose metabolism
METACYC_PATHWAY: Carbohydrates-Degradation|Degradation|GALACTITOLCAT-PWY|GALACTOSE-DEGRADATION|LACTOSE-DEG|LACTOSECAT-PWY|SECONDARY-METABOLITE-DEGRADATION|SUGAR-ALCOHOLS-DEG|Sugar-Derivatives|Sugars-And-Polysaccharides
MODELSEED_PATHWAY: Scenario:Lactose and Galactose Uptake and Utilization/Lactose6P to Galactose6P and Glucose;Scenario:Lactose and Galactose Uptake and Utilization/Galactose6P to G